# phospholipid biosynthesis I (16:1(9z)/16:1(9z)) (PW000863)

Organism: Escherichia coli K-12 MG1655
Source: ECMDB